Pathway: Pyrimidine metabolism - Chlamydia trachomatis E/Bour
KEGG pathway ctrb00240
Organism: Chlamydia trachomatis E/Bour (Prokaryotes > Bacteria > Chlamydiota > Chlamydia)
Projected from a reference pathway through KEGG orthologs, so not all of it need apply to this organism.
Class: Metabolism > Nucleotide metabolism

[Pyrimidine ribonucleotide biosynthesis, UMP => UDP/UTP,CDP/CTP (module M00052, complete in this genome)]
(1) UMP <=> UDP. ATP + UMP <=> ADP + UDP (R00158, EC 2.7.4.22). Catalysed by uridylate kinase: BOUR_00725.
(2) UDP <=> UTP. ATP + UDP <=> ADP + UTP (R00156, EC 2.7.4.6). Catalysed by nucleoside-diphosphate kinase: BOUR_00535.
(3) UTP => CTP. ATP + UTP + Ammonia <=> ADP + Orthophosphate + CTP (R00571, EC 6.3.4.2). Catalysed by CTP synthase: BOUR_00191. Alternatively: ATP + UTP + L-Glutamine + H2O <=> ADP + Orthophosphate + CTP + L-Glutamate (R00573, EC 6.3.4.2). Catalysed by CTP synthase: BOUR_00191.
(4) CTP <=> CDP. ATP + CDP <=> ADP + CTP (R00570, EC 2.7.4.6). Catalysed by nucleoside-diphosphate kinase: BOUR_00535.

[Deoxyribonucleotide biosynthesis, ADP/GDP/CDP/UDP => dATP/dGTP/dCTP/dUTP (module M00053, complete in this genome)]
(1) ADP => dADP. dADP + Thioredoxin disulfide + H2O <=> Thioredoxin + ADP (R02017, EC 1.17.4.1). Catalysed by ribonucleoside-diphosphate reductase alpha chain: BOUR_00888; ribonucleoside-diphosphate reductase beta chain: BOUR_00889.
(2) dADP => dATP. ATP + dADP <=> ADP + dATP (R01137, EC 2.7.4.6). Catalysed by nucleoside-diphosphate kinase: BOUR_00535.
(3) New starting compound: GDP => dGDP. dGDP + Thioredoxin disulfide + H2O <=> GDP + Thioredoxin (R02019, EC 1.17.4.1). Catalysed by ribonucleoside-diphosphate reductase alpha chain: BOUR_00888; ribonucleoside-diphosphate reductase beta chain: BOUR_00889.
(4) dGDP => dGTP. ATP + dGDP <=> ADP + dGTP (R01857, EC 2.7.4.6). Catalysed by nucleoside-diphosphate kinase: BOUR_00535.
(5) New starting compound: CDP => dCDP. dCDP + Thioredoxin disulfide + H2O <=> Thioredoxin + CDP (R02024, EC 1.17.4.1). Catalysed by ribonucleoside-diphosphate reductase alpha chain: BOUR_00888; ribonucleoside-diphosphate reductase beta chain: BOUR_00889.
(6) dCDP <=> dCTP. ATP + dCDP <=> ADP + dCTP (R02326, EC 2.7.4.6). Catalysed by nucleoside-diphosphate kinase: BOUR_00535.
(7) New starting compound: UDP => dUDP. dUDP + Thioredoxin disulfide + H2O <=> Thioredoxin + UDP (R02018, EC 1.17.4.1). Catalysed by ribonucleoside-diphosphate reductase alpha chain: BOUR_00888; ribonucleoside-diphosphate reductase beta chain: BOUR_00889.
(8) dUDP <=> dUTP. ATP + dUDP <=> ADP + dUTP (R02331, EC 2.7.4.6). Catalysed by nucleoside-diphosphate kinase: BOUR_00535.

[Pyrimidine deoxyribonucleotide biosynthesis, UDP => dTTP (module M00938, partly present)]
(1) UDP => dUDP. Reaction R02018 (BOUR_00888, BOUR_00889), as in step 7 of module M00053.
(2) dUDP <=> dUTP. Reaction R02331 (BOUR_00535), as in step 8 of module M00053.
(3) dUTP => dUMP. dUTP + H2O <=> dUMP + Diphosphate (R02100, EC 3.6.1.23). Catalysed by dUTP diphosphatase: BOUR_00304.
(4) dUMP => dTMP. Reaction R02101 or R06613. No gene is listed for this step.
(5) dTMP => dTDP. ATP + dTMP <=> ADP + dTDP (R02094, EC 2.7.4.9). Catalysed by dTMP kinase: BOUR_00196.
(6) dTDP <=> dTTP. ATP + dTDP <=> ADP + dTTP (R02093, EC 2.7.4.6). Catalysed by nucleoside-diphosphate kinase: BOUR_00535.

[Further reactions]
* UMP => Uridine. UMP + H2O <=> Uridine + Orthophosphate (R00963, EC 3.1.3.5). Catalysed by 5'/3'-nucleotidase: BOUR_00228.
* dUMP => dUDP. ATP + dUMP <=> ADP + dUDP (R02098, EC 2.7.4.9). Catalysed by dTMP kinase: BOUR_00196.
* dUMP => Deoxyuridine. dUMP + H2O <=> Deoxyuridine + Orthophosphate (R02102, EC 3.1.3.5). Catalysed by 5'/3'-nucleotidase: BOUR_00228.
* dTMP => Thymidine. dTMP + H2O <=> Thymidine + Orthophosphate (R01569, EC 3.1.3.5). Catalysed by 5'/3'-nucleotidase: BOUR_00228.
* dTTP => dTMP. dTTP + H2O <=> dTMP + Diphosphate (R11323, EC 3.6.1.-). Catalysed by nucleoside triphosphate pyrophosphatase: BOUR_00370.
* UTP => UMP. UTP + H2O <=> UMP + Diphosphate (R00662, EC 3.6.1.-). Catalysed by nucleoside triphosphate pyrophosphatase: BOUR_00370.
* CTP => CMP. CTP + H2O <=> CMP + Diphosphate (R00515, EC 3.6.1.-). Catalysed by nucleoside triphosphate pyrophosphatase: BOUR_00370.
* CMP => Cytidine. CMP + H2O <=> Cytidine + Orthophosphate (R00511, EC 3.1.3.5). Catalysed by 5'/3'-nucleotidase: BOUR_00228.
* CMP <=> CDP. ATP + CMP <=> ADP + CDP (R00512, EC 2.7.4.25). Catalysed by CMP/dCMP kinase: BOUR_00482.
* dCMP => Deoxycytidine. dCMP + H2O <=> Deoxycytidine + Orthophosphate (R01664, EC 3.1.3.5). Catalysed by 5'/3'-nucleotidase: BOUR_00228.
* dCMP <=> dCDP. ATP + dCMP <=> ADP + dCDP (R01665, EC 2.7.4.25). Catalysed by CMP/dCMP kinase: BOUR_00482.
* 2'-Deoxy-5-hydroxymethylcytidine-5'-diphosphate => 2'-Deoxy-5-hydroxymethylcytidine-5'-triphosphate. 2'-Deoxy-5-hydroxymethylcytidine-5'-diphosphate + ATP <=> 2'-Deoxy-5-hydroxymethylcytidine-5'-triphosphate + ADP (R00139, EC 2.7.4.6). Catalysed by nucleoside-diphosphate kinase: BOUR_00535.
* dCTP => dUTP. dCTP + H2O <=> dUTP + Ammonia (R02325, EC 3.5.4.13). Catalysed by dCTP deaminase: BOUR_00042.
* 3'-UMP => Uridine. 3'-UMP + H2O <=> Uridine + Orthophosphate (R01877, EC 3.1.3.6). Catalysed by 5'/3'-nucleotidase: BOUR_00228.
* 3'-CMP => Cytidine. 3'-CMP + H2O <=> Cytidine + Orthophosphate (R02370, EC 3.1.3.6). Catalysed by 5'/3'-nucleotidase: BOUR_00228.

[Modules complete in this genome]
* Pyrimidine ribonucleotide biosynthesis, UMP => UDP/UTP,CDP/CTP (M00052)
* Deoxyribonucleotide biosynthesis, ADP/GDP/CDP/UDP => dATP/dGTP/dCTP/dUTP (M00053)
